One subsystem of Carnobacterium_maltaromaticum_S39_bc39__testmultiplegenomes.RAST.fbamodel (TheMEMOLab/SalmonMicrobialGenomeAtlas_SMGA), a genome-scale metabolic model of Carnobacterium maltaromaticum: 75 reactions and 81 genes.
The model file names no subsystems; reactions are grouped by the subsystem or pathway that their identifiers have in BiGG, VMH, KEGG or MetaCyc, so a group may be only a fragment of its pathway.

reaction | equation | compartment | EC | gene rule | PMID
ATP:AMP phosphotransferase | ATP + AMP + H+ <=> 2 ADP | cytosol_0 | 2.7.4.3 | Carnobacterium_maltaromaticum_S39_bc39__testmultiplegenomes.RAST.CDS.4588 | -
XTP pyrophosphohydrolase | H2O + XTP => PPi + 2 H+ + XMP | cytosol_0 | 3.6.1.-, 3.6.1.19, 3.6.1.66 | Carnobacterium_maltaromaticum_S39_bc39__testmultiplegenomes.RAST.CDS.3071 | -
Xanthosine-5'-phosphate:L-glutamine amido-ligase (AMP-forming) | H2O + ATP + L-Glutamine + XMP => PPi + AMP + L-Glutamate + 3 H+ + GMP | cytosol_0 | 6.3.5.2 | Carnobacterium_maltaromaticum_S39_bc39__testmultiplegenomes.RAST.CDS.4029 or Carnobacterium_maltaromaticum_S39_bc39__testmultiplegenomes.RAST.CDS.4029 | -
Guanosine 5'-monophosphate phosphohydrolase | H2O + GMP => Phosphate + Guanosine | cytosol_0 | 3.1.3.5 | Carnobacterium_maltaromaticum_S39_bc39__testmultiplegenomes.RAST.CDS.39 or Carnobacterium_maltaromaticum_S39_bc39__testmultiplegenomes.RAST.CDS.40 or Carnobacterium_maltaromaticum_S39_bc39__testmultiplegenomes.RAST.CDS.451 or Carnobacterium_maltaromaticum_S39_bc39__testmultiplegenomes.RAST.CDS.450 | -
guanosine phosphate alpha D ribosyltransferase | Phosphate + Guanosine <=> Guanine + Ribose 1-phosphate | cytosol_0 | 2.4.2.1, 2.4.2.15 | Carnobacterium_maltaromaticum_S39_bc39__testmultiplegenomes.RAST.CDS.3872 or Carnobacterium_maltaromaticum_S39_bc39__testmultiplegenomes.RAST.CDS.2236 or Carnobacterium_maltaromaticum_S39_bc39__testmultiplegenomes.RAST.CDS.2326 or Carnobacterium_maltaromaticum_S39_bc39__testmultiplegenomes.RAST.CDS.3873 | -
GMP diphosphate 5 phospho alpha D ribosyltransferase | PRPP + Guanine => PPi + H+ + GMP | cytosol_0 | 2.4.2.22, 2.4.2.7, 2.4.2.8 | Carnobacterium_maltaromaticum_S39_bc39__testmultiplegenomes.RAST.CDS.250 or Carnobacterium_maltaromaticum_S39_bc39__testmultiplegenomes.RAST.CDS.249 or Carnobacterium_maltaromaticum_S39_bc39__testmultiplegenomes.RAST.CDS.803 | -
ATP GMP phosphotransferase | ATP + H+ + GMP <=> ADP + GDP | cytosol_0 | 2.7.4.8 | Carnobacterium_maltaromaticum_S39_bc39__testmultiplegenomes.RAST.CDS.2141 or Carnobacterium_maltaromaticum_S39_bc39__testmultiplegenomes.RAST.CDS.2140 | -
Deoxyguanosine:orthophosphate ribosyltransferase | Phosphate + Deoxyguanosine <=> Guanine + deoxyribose-1-phosphate | cytosol_0 | 2.4.2.1, 2.4.2.4 | Carnobacterium_maltaromaticum_S39_bc39__testmultiplegenomes.RAST.CDS.2326 or Carnobacterium_maltaromaticum_S39_bc39__testmultiplegenomes.RAST.CDS.3873 or Carnobacterium_maltaromaticum_S39_bc39__testmultiplegenomes.RAST.CDS.3872 or Carnobacterium_maltaromaticum_S39_bc39__testmultiplegenomes.RAST.CDS.2236 | -
Guanosine ribohydrolase | H2O + Guanosine <=> D-Ribose + Guanine | cytosol_0 | 3.2.2.1, 3.2.2.8 | Carnobacterium_maltaromaticum_S39_bc39__testmultiplegenomes.RAST.CDS.1915 or Carnobacterium_maltaromaticum_S39_bc39__testmultiplegenomes.RAST.CDS.1914 | -
Adenosine ribohydrolase | H2O + Adenosine <=> D-Ribose + Adenine | cytosol_0 | 3.2.2.1, 3.2.2.7, 3.2.2.8 | Carnobacterium_maltaromaticum_S39_bc39__testmultiplegenomes.RAST.CDS.1914 or Carnobacterium_maltaromaticum_S39_bc39__testmultiplegenomes.RAST.CDS.1915 | -
Xanthosine ribohydrolase | H2O + Xanthosine <=> D-Ribose + XAN | cytosol_0 | 3.2.2.1, 3.2.2.8 | Carnobacterium_maltaromaticum_S39_bc39__testmultiplegenomes.RAST.CDS.1915 or Carnobacterium_maltaromaticum_S39_bc39__testmultiplegenomes.RAST.CDS.1914 | -
Inosine ribohydrolase | H2O + Inosine <=> D-Ribose + HYXN | cytosol_0 | 3.2.2.1, 3.2.2.2, 3.2.2.8 | Carnobacterium_maltaromaticum_S39_bc39__testmultiplegenomes.RAST.CDS.1915 or Carnobacterium_maltaromaticum_S39_bc39__testmultiplegenomes.RAST.CDS.1914 | -
IMP diphosphate phospho D ribosyltransferase | PRPP + HYXN => PPi + H+ + IMP | cytosol_0 | 2.4.2.8 | Carnobacterium_maltaromaticum_S39_bc39__testmultiplegenomes.RAST.CDS.803 or Carnobacterium_maltaromaticum_S39_bc39__testmultiplegenomes.RAST.CDS.250 or Carnobacterium_maltaromaticum_S39_bc39__testmultiplegenomes.RAST.CDS.249 | -
IMP:L-aspartate ligase (GDP-forming) | GTP + L-Aspartate + IMP => Phosphate + GDP + 2 H+ + Adenylosuccinate | cytosol_0 | 6.3.4.4 | Carnobacterium_maltaromaticum_S39_bc39__testmultiplegenomes.RAST.CDS.222 | -
N6 1 2 dicarboxyethylAMP AMP lyase fumarate forming | Adenylosuccinate <=> AMP + Fumarate | cytosol_0 | 4.3.2.2 | Carnobacterium_maltaromaticum_S39_bc39__testmultiplegenomes.RAST.CDS.1298 or Carnobacterium_maltaromaticum_S39_bc39__testmultiplegenomes.RAST.CDS.1298 | -
1 5 Phosphoribosyl 5 amino 4 N succinocarboxamide imidazole AMP lyase | SAICAR <=> H+ + Fumarate + AICAR | cytosol_0 | 4.3.2.2 | Carnobacterium_maltaromaticum_S39_bc39__testmultiplegenomes.RAST.CDS.1298 | -
1 5 Phosphoribosyl 5 amino 4 imidazolecarboxamide pyrophosphate phosphoribosyltransferase | PPi + H+ + AICAR <=> PRPP + 5-Amino-4-imidazolecarboxyamide | cytosol_0 | 2.4.2.7 | Carnobacterium_maltaromaticum_S39_bc39__testmultiplegenomes.RAST.CDS.2747 | -
AMP diphosphate phospho D ribosyltransferase | PRPP + Adenine => PPi + AMP + H+ | cytosol_0 | 2.4.2.7, 2.4.2.8 | Carnobacterium_maltaromaticum_S39_bc39__testmultiplegenomes.RAST.CDS.2747 | -
5 phosphoribosylamine diphosphate phospho alpha D ribosyltransferase glutamate amidating | H2O + L-Glutamine + PRPP => PPi + L-Glutamate + H+ + 5-Phosphoribosylamine | cytosol_0 | 2.4.2.14 | Carnobacterium_maltaromaticum_S39_bc39__testmultiplegenomes.RAST.CDS.3534 | -
5-Phospho-D-ribosylamine:glycine ligase (ADP-forming) | ATP + Glycine + 5-Phosphoribosylamine => ADP + Phosphate + H+ + GAR | cytosol_0 | 6.3.4.13 | Carnobacterium_maltaromaticum_S39_bc39__testmultiplegenomes.RAST.CDS.3530 | -
10 Formyltetrahydrofolate 5 phosphoribosylglycinamide formyltransferase | 10-Formyltetrahydrofolate + GAR <=> H+ + Tetrahydrofolate + N-Formyl-GAR | cytosol_0 | 2.1.2.2 | Carnobacterium_maltaromaticum_S39_bc39__testmultiplegenomes.RAST.CDS.3532 | -
10 Formyltetrahydrofolate 5 phosphoribosyl 5 amino 4 imidazolecarboxamide formyltransferase | 10-Formyltetrahydrofolate + AICAR <=> Tetrahydrofolate + FAICAR | cytosol_0 | 2.1.2.3 | Carnobacterium_maltaromaticum_S39_bc39__testmultiplegenomes.RAST.CDS.3531 | -
IMP 1,2-hydrolase (decyclizing) | H2O + IMP <=> FAICAR | cytosol_0 | 2.1.2.3, 3.5.4.10 | Carnobacterium_maltaromaticum_S39_bc39__testmultiplegenomes.RAST.CDS.3531 | -
5 Phosphoribosylformylglycinamide L glutamine amido ligase ADP forming | H2O + ATP + L-Glutamine + N-Formyl-GAR => ADP + Phosphate + L-Glutamate + H+ + 5'-Phosphoribosylformylglycinamidine | cytosol_0 | 6.3.5.3 | Carnobacterium_maltaromaticum_S39_bc39__testmultiplegenomes.RAST.CDS.3539 and (Carnobacterium_maltaromaticum_S39_bc39__testmultiplegenomes.RAST.CDS.3537 or Carnobacterium_maltaromaticum_S39_bc39__testmultiplegenomes.RAST.CDS.3535 or Carnobacterium_maltaromaticum_S39_bc39__testmultiplegenomes.RAST.CDS.3536) and Carnobacterium_maltaromaticum_S39_bc39__testmultiplegenomes.RAST.CDS.3538 | -
2 Formamido N1 5 phosphoribosylacetamidine cyclo ligase ADP forming | ATP + 5'-Phosphoribosylformylglycinamidine => ADP + Phosphate + H+ + AIR | cytosol_0 | 6.3.3.1 | Carnobacterium_maltaromaticum_S39_bc39__testmultiplegenomes.RAST.CDS.3533 | -
5 amino 1 5 phospho D ribosylimidazole carbon dioxide ligase ADP forming | ATP + H2CO3 + AIR => ADP + Phosphate + H+ + 5-phosphoribosyl-5-carboxyaminoimidazole | cytosol_0 | 6.3.4.18 | Carnobacterium_maltaromaticum_S39_bc39__testmultiplegenomes.RAST.CDS.1297 | -
5-carboxyamino-1-(5-phospho-D-ribosyl)imidazole carboxymutase | 5-phosphoribosyl-5-carboxyaminoimidazole <=> 5'-Phosphoribosyl-4-carboxy-5-aminoimidazole | cytosol_0 | 5.4.99.18 | Carnobacterium_maltaromaticum_S39_bc39__testmultiplegenomes.RAST.CDS.1296 | -
1 5 Phosphoribosyl 5 amino 4 carboxyimidazole L aspartate ligase ADP forming | ATP + L-Aspartate + 5'-Phosphoribosyl-4-carboxy-5-aminoimidazole => ADP + Phosphate + H+ + SAICAR | cytosol_0 | 6.3.2.6 | Carnobacterium_maltaromaticum_S39_bc39__testmultiplegenomes.RAST.CDS.3540 | -
XMP:pyrophosphate phosphoribosyltransferase | PRPP + XAN => PPi + H+ + XMP | cytosol_0 | 2.4.2.22, 2.4.2.8 | Carnobacterium_maltaromaticum_S39_bc39__testmultiplegenomes.RAST.CDS.1280 or Carnobacterium_maltaromaticum_S39_bc39__testmultiplegenomes.RAST.CDS.1279 or Carnobacterium_maltaromaticum_S39_bc39__testmultiplegenomes.RAST.CDS.1278 | -
Xanthosine 5'-phosphate phosphohydrolase | H2O + XMP => Phosphate + Xanthosine | cytosol_0 | 3.1.3.5 | Carnobacterium_maltaromaticum_S39_bc39__testmultiplegenomes.RAST.CDS.40 or Carnobacterium_maltaromaticum_S39_bc39__testmultiplegenomes.RAST.CDS.451 or Carnobacterium_maltaromaticum_S39_bc39__testmultiplegenomes.RAST.CDS.450 or Carnobacterium_maltaromaticum_S39_bc39__testmultiplegenomes.RAST.CDS.39 | -
Xanthosine:orthophosphate ribosyltransferase | Phosphate + Xanthosine <=> XAN + Ribose 1-phosphate | cytosol_0 | 2.4.2.-, 2.4.2.1 | Carnobacterium_maltaromaticum_S39_bc39__testmultiplegenomes.RAST.CDS.3873 or Carnobacterium_maltaromaticum_S39_bc39__testmultiplegenomes.RAST.CDS.2326 or Carnobacterium_maltaromaticum_S39_bc39__testmultiplegenomes.RAST.CDS.3872 or Carnobacterium_maltaromaticum_S39_bc39__testmultiplegenomes.RAST.CDS.2236 | -
inosine phosphate alpha D ribosyltransferase | Phosphate + Inosine <=> HYXN + Ribose 1-phosphate | cytosol_0 | 2.4.2.1, 2.4.2.15 | Carnobacterium_maltaromaticum_S39_bc39__testmultiplegenomes.RAST.CDS.3872 or Carnobacterium_maltaromaticum_S39_bc39__testmultiplegenomes.RAST.CDS.2236 or Carnobacterium_maltaromaticum_S39_bc39__testmultiplegenomes.RAST.CDS.3873 or Carnobacterium_maltaromaticum_S39_bc39__testmultiplegenomes.RAST.CDS.2326 | -
Deoxyinosine:orthophosphate ribosyltransferase | Phosphate + Deoxyinosine <=> HYXN + deoxyribose-1-phosphate | cytosol_0 | 2.4.2.1, 2.4.2.4 | Carnobacterium_maltaromaticum_S39_bc39__testmultiplegenomes.RAST.CDS.3872 or Carnobacterium_maltaromaticum_S39_bc39__testmultiplegenomes.RAST.CDS.2236 or Carnobacterium_maltaromaticum_S39_bc39__testmultiplegenomes.RAST.CDS.2326 or Carnobacterium_maltaromaticum_S39_bc39__testmultiplegenomes.RAST.CDS.3873 | -
Deoxyadenosine:orthophosphate ribosyltransferase | Phosphate + Deoxyadenosine <=> Adenine + deoxyribose-1-phosphate | cytosol_0 | 2.4.2.1 | Carnobacterium_maltaromaticum_S39_bc39__testmultiplegenomes.RAST.CDS.2236 or Carnobacterium_maltaromaticum_S39_bc39__testmultiplegenomes.RAST.CDS.3872 or Carnobacterium_maltaromaticum_S39_bc39__testmultiplegenomes.RAST.CDS.3873 or Carnobacterium_maltaromaticum_S39_bc39__testmultiplegenomes.RAST.CDS.2326 | -
Adenine aminohydrolase | H2O + H+ + Adenine => NH3 + HYXN | cytosol_0 | 3.5.4.2 | Carnobacterium_maltaromaticum_S39_bc39__testmultiplegenomes.RAST.CDS.3 | -
Adenosine phosphate alpha D ribosyltransferase | Phosphate + Adenosine <=> Adenine + Ribose 1-phosphate | cytosol_0 | 2.4.2.1 | Carnobacterium_maltaromaticum_S39_bc39__testmultiplegenomes.RAST.CDS.3873 or Carnobacterium_maltaromaticum_S39_bc39__testmultiplegenomes.RAST.CDS.2326 or Carnobacterium_maltaromaticum_S39_bc39__testmultiplegenomes.RAST.CDS.2236 or Carnobacterium_maltaromaticum_S39_bc39__testmultiplegenomes.RAST.CDS.3872 | -
IMP:NAD+ oxidoreductase | H2O + NAD + IMP <=> NADH + H+ + XMP | cytosol_0 | 1.1.1.205 | Carnobacterium_maltaromaticum_S39_bc39__testmultiplegenomes.RAST.CDS.463 | -
Inosine 5'-monophosphate phosphohydrolase | H2O + IMP => Phosphate + Inosine | cytosol_0 | 3.1.3.5, 3.1.3.99 | Carnobacterium_maltaromaticum_S39_bc39__testmultiplegenomes.RAST.CDS.40 or Carnobacterium_maltaromaticum_S39_bc39__testmultiplegenomes.RAST.CDS.450 or Carnobacterium_maltaromaticum_S39_bc39__testmultiplegenomes.RAST.CDS.451 or Carnobacterium_maltaromaticum_S39_bc39__testmultiplegenomes.RAST.CDS.39 | -
guanosine 3 5 bisdiphosphate 3 diphosphohydrolase | H2O + Guanosine 3',5'-bis(diphosphate) => PPi + GDP | cytosol_0 | 3.1.7.2 | Carnobacterium_maltaromaticum_S39_bc39__testmultiplegenomes.RAST.CDS.2614 or Carnobacterium_maltaromaticum_S39_bc39__testmultiplegenomes.RAST.CDS.2613 or Carnobacterium_maltaromaticum_S39_bc39__testmultiplegenomes.RAST.CDS.2612 or Carnobacterium_maltaromaticum_S39_bc39__testmultiplegenomes.RAST.CDS.2615 | -
Inosine 5'-triphosphate pyrophosphohydrolase | H2O + ITP => PPi + 2 H+ + IMP | cytosol_0 | 3.6.1.-, 3.6.1.19, 3.6.1.8 | Carnobacterium_maltaromaticum_S39_bc39__testmultiplegenomes.RAST.CDS.3071 | -
2 Deoxyguanosine 5 triphosphate oxydized thioredoxin 2 oxidoreductase | GTP + trdrd => H2O + dGTP + trdox | cytosol_0 | 1.17.4.2 | Carnobacterium_maltaromaticum_S39_bc39__testmultiplegenomes.RAST.CDS.1695 | -
dGTP pyruvate 2 O phosphotransferase | Pyruvate + dGTP <=> Phosphoenolpyruvate + H+ + dGDP | cytosol_0 | 2.7.1.40 | Carnobacterium_maltaromaticum_S39_bc39__testmultiplegenomes.RAST.CDS.2227 | -
dATP pyruvate 2 O phosphotransferase | Pyruvate + dATP <=> Phosphoenolpyruvate + H+ + dADP | cytosol_0 | 2.7.1.40 | Carnobacterium_maltaromaticum_S39_bc39__testmultiplegenomes.RAST.CDS.2227 | -
ATP dAMP phosphotransferase | ATP + H+ + dAMP <=> ADP + dADP | cytosol_0 | 2.7.4.11, 2.7.4.3 | Carnobacterium_maltaromaticum_S39_bc39__testmultiplegenomes.RAST.CDS.4588 | -
ATP:(d)GMP phosphotransferase | ATP + H+ + dGMP <=> ADP + dGDP | cytosol_0 | 2.7.4.12, 2.7.4.8 | Carnobacterium_maltaromaticum_S39_bc39__testmultiplegenomes.RAST.CDS.2141 or Carnobacterium_maltaromaticum_S39_bc39__testmultiplegenomes.RAST.CDS.2140 | -
dGTP triphosphohydrolase | H2O + dGTP <=> Deoxyguanosine + Triphosphate | cytosol_0 | 3.1.5.1 | Carnobacterium_maltaromaticum_S39_bc39__testmultiplegenomes.RAST.CDS.1558 or Carnobacterium_maltaromaticum_S39_bc39__testmultiplegenomes.RAST.CDS.3931 or Carnobacterium_maltaromaticum_S39_bc39__testmultiplegenomes.RAST.CDS.3930 | -
ATP:deoxyguanosine 5'-phosphotransferase | ATP + Deoxyguanosine => ADP + H+ + dGMP | cytosol_0 | 2.7.1.113 | (Carnobacterium_maltaromaticum_S39_bc39__testmultiplegenomes.RAST.CDS.3445 or Carnobacterium_maltaromaticum_S39_bc39__testmultiplegenomes.RAST.CDS.3446) and (Carnobacterium_maltaromaticum_S39_bc39__testmultiplegenomes.RAST.CDS.3446 or Carnobacterium_maltaromaticum_S39_bc39__testmultiplegenomes.RAST.CDS.3445) | -
2'-Deoxyguanosine 5'-monophosphate phosphohydrolase | H2O + dGMP => Phosphate + Deoxyguanosine | cytosol_0 | 3.1.3.5 | (Carnobacterium_maltaromaticum_S39_bc39__testmultiplegenomes.RAST.CDS.451 or Carnobacterium_maltaromaticum_S39_bc39__testmultiplegenomes.RAST.CDS.450 or Carnobacterium_maltaromaticum_S39_bc39__testmultiplegenomes.RAST.CDS.40 or Carnobacterium_maltaromaticum_S39_bc39__testmultiplegenomes.RAST.CDS.39) or Carnobacterium_maltaromaticum_S39_bc39__testmultiplegenomes.RAST.CDS.3714 | -
2 Deoxyguanosine 5 triphosphate diphosphohydrolase | H2O + dGTP => PPi + 2 H+ + dGMP | cytosol_0 | 3.6.1.-, 3.6.1.19 | Carnobacterium_maltaromaticum_S39_bc39__testmultiplegenomes.RAST.CDS.798 | -
rxn04457 | 5-Hydroxy-2-oxo-4-ureido-2,5-dihydro-1H-imidazole-5-carboxylate => CO2 + (R)-Allantoin | cytosol_0 | - | unknown gene | -
Adenosine 5'-monophosphate phosphohydrolase | H2O + AMP => Phosphate + Adenosine | cytosol_0 | 3.1.3.5 | Carnobacterium_maltaromaticum_S39_bc39__testmultiplegenomes.RAST.CDS.39 or Carnobacterium_maltaromaticum_S39_bc39__testmultiplegenomes.RAST.CDS.450 or Carnobacterium_maltaromaticum_S39_bc39__testmultiplegenomes.RAST.CDS.451 or Carnobacterium_maltaromaticum_S39_bc39__testmultiplegenomes.RAST.CDS.40 | -
Adenosine aminohydrolase | H2O + H+ + Adenosine => NH3 + Inosine | cytosol_0 | 3.5.4.4 | Carnobacterium_maltaromaticum_S39_bc39__testmultiplegenomes.RAST.CDS.615 | -
ADPribose ribophosphohydrolase | H2O + ADPribose => AMP + 2 H+ + ribose-5-phosphate | cytosol_0 | 3.6.1.-, 3.6.1.13, 3.6.1.21 | Carnobacterium_maltaromaticum_S39_bc39__testmultiplegenomes.RAST.CDS.1777 | -
2 Deoxyadenosine 5 diphosphate oxidized thioredoxin 2 oxidoreductase | ADP + trdrd => H2O + dADP + trdox | cytosol_0 | 1.17.4.1 | Carnobacterium_maltaromaticum_S39_bc39__testmultiplegenomes.RAST.CDS.4531 and Carnobacterium_maltaromaticum_S39_bc39__testmultiplegenomes.RAST.CDS.4528 and (Carnobacterium_maltaromaticum_S39_bc39__testmultiplegenomes.RAST.CDS.4529 or Carnobacterium_maltaromaticum_S39_bc39__testmultiplegenomes.RAST.CDS.4530) | -
GTP pyruvate 2 O phosphotransferase | Pyruvate + GTP => GDP + Phosphoenolpyruvate + H+ | cytosol_0 | 2.7.1.40 | Carnobacterium_maltaromaticum_S39_bc39__testmultiplegenomes.RAST.CDS.2227 | -
ATP GTP 3 diphosphotransferase | ATP + GTP => AMP + 2 H+ + Guanosine 5'-triphosphate,3'-diphosphate | cytosol_0 | 2.7.6.5 | (Carnobacterium_maltaromaticum_S39_bc39__testmultiplegenomes.RAST.CDS.2612 or Carnobacterium_maltaromaticum_S39_bc39__testmultiplegenomes.RAST.CDS.2613 or Carnobacterium_maltaromaticum_S39_bc39__testmultiplegenomes.RAST.CDS.2614 or Carnobacterium_maltaromaticum_S39_bc39__testmultiplegenomes.RAST.CDS.2615) or (Carnobacterium_maltaromaticum_S39_bc39__testmultiplegenomes.RAST.CDS.3273 or Carnobacterium_maltaromaticum_S39_bc39__testmultiplegenomes.RAST.CDS.3274) | -
ATP diphosphate lyase cyclizing 3 5 cyclic AMP forming | ATP => PPi + H+ + cAMP | cytosol_0 | 4.6.1.1 | Carnobacterium_maltaromaticum_S39_bc39__testmultiplegenomes.RAST.CDS.3276 or Carnobacterium_maltaromaticum_S39_bc39__testmultiplegenomes.RAST.CDS.3275 | -
2',3'-Cyclic AMP 3'-nucleotidohydrolase | H2O + 2',3'-Cyclic AMP => H+ + 3'-AMP | cytosol_0 | 3.1.4.16 | Carnobacterium_maltaromaticum_S39_bc39__testmultiplegenomes.RAST.CDS.844 or Carnobacterium_maltaromaticum_S39_bc39__testmultiplegenomes.RAST.CDS.842 or Carnobacterium_maltaromaticum_S39_bc39__testmultiplegenomes.RAST.CDS.3151 or Carnobacterium_maltaromaticum_S39_bc39__testmultiplegenomes.RAST.CDS.3153 or Carnobacterium_maltaromaticum_S39_bc39__testmultiplegenomes.RAST.CDS.3152 or Carnobacterium_maltaromaticum_S39_bc39__testmultiplegenomes.RAST.CDS.843 | -
2',3'-Cyclic GMP 3'-nucleotidohydrolase | H2O + 2',3'-Cyclic GMP => H+ + Gp | cytosol_0 | 3.1.4.16 | Carnobacterium_maltaromaticum_S39_bc39__testmultiplegenomes.RAST.CDS.842 or Carnobacterium_maltaromaticum_S39_bc39__testmultiplegenomes.RAST.CDS.844 or Carnobacterium_maltaromaticum_S39_bc39__testmultiplegenomes.RAST.CDS.843 or Carnobacterium_maltaromaticum_S39_bc39__testmultiplegenomes.RAST.CDS.3152 or Carnobacterium_maltaromaticum_S39_bc39__testmultiplegenomes.RAST.CDS.3153 or Carnobacterium_maltaromaticum_S39_bc39__testmultiplegenomes.RAST.CDS.3151 | -
GTP phosphohydrolase (vesicle-releasing) | H2O + GTP => Phosphate + GDP + H+ | cytosol_0 | 3.6.1.15, 3.6.1.5, 3.6.5.1 | Carnobacterium_maltaromaticum_S39_bc39__testmultiplegenomes.RAST.CDS.2163 or Carnobacterium_maltaromaticum_S39_bc39__testmultiplegenomes.RAST.CDS.2164 or Carnobacterium_maltaromaticum_S39_bc39__testmultiplegenomes.RAST.CDS.2165 | -
GTP diphosphohydrolase diphosphate forming | H2O + GTP => PPi + 2 H+ + GMP | cytosol_0 | 3.6.1.19, 3.6.1.8 | Carnobacterium_maltaromaticum_S39_bc39__testmultiplegenomes.RAST.CDS.798 | -
2 Deoxyguanosine 5 diphosphate oxidized thioredoxin 2 oxidoreductase | GDP + trdrd => H2O + dGDP + trdox | cytosol_0 | 1.17.4.1 | (Carnobacterium_maltaromaticum_S39_bc39__testmultiplegenomes.RAST.CDS.4531 and (Carnobacterium_maltaromaticum_S39_bc39__testmultiplegenomes.RAST.CDS.4529 or Carnobacterium_maltaromaticum_S39_bc39__testmultiplegenomes.RAST.CDS.4530) and Carnobacterium_maltaromaticum_S39_bc39__testmultiplegenomes.RAST.CDS.4528) or (Carnobacterium_maltaromaticum_S39_bc39__testmultiplegenomes.RAST.CDS.3287 or Carnobacterium_maltaromaticum_S39_bc39__testmultiplegenomes.RAST.CDS.3086 or Carnobacterium_maltaromaticum_S39_bc39__testmultiplegenomes.RAST.CDS.3288) | -
ATP:carbamate phosphotransferase | ATP + CO2 + NH3 <=> ADP + 2 H+ + Carbamoylphosphate | cytosol_0 | 2.7.2.2 | Carnobacterium_maltaromaticum_S39_bc39__testmultiplegenomes.RAST.CDS.562 or Carnobacterium_maltaromaticum_S39_bc39__testmultiplegenomes.RAST.CDS.2513 | -
ATP diphosphohydrolase diphosphate forming | H2O + ATP => PPi + AMP + 2 H+ | cytosol_0 | 3.6.1.8 | Carnobacterium_maltaromaticum_S39_bc39__testmultiplegenomes.RAST.CDS.798 | -
2'-Deoxyinosine-5'-triphosphate pyrophosphohydrolase | H2O + dITP => PPi + 2 H+ + dIMP | cytosol_0 | 3.6.1.-, 3.6.1.19 | Carnobacterium_maltaromaticum_S39_bc39__testmultiplegenomes.RAST.CDS.3071 | -
2 Deoxyadenosine 5 triphosphate oxydized thioredoxin 2 oxidoreductase | ATP + trdrd => H2O + dATP + trdox | cytosol_0 | 1.17.4.2 | Carnobacterium_maltaromaticum_S39_bc39__testmultiplegenomes.RAST.CDS.1695 | -
(S)(+)-Allantoin amidohydrolase | H2O + (S)-(+)-allantoin => H+ + Allantoate | cytosol_0 | 3.5.2.5 | Carnobacterium_maltaromaticum_S39_bc39__testmultiplegenomes.RAST.CDS.459 | -
allantoate amidinohydrolase (decarboxylating) | H2O + 2 H+ + Allantoate => CO2 + NH3 + Ureidoglycine | cytosol_0 | 3.5.3.9 | Carnobacterium_maltaromaticum_S39_bc39__testmultiplegenomes.RAST.CDS.2527 | -
Ureidoglycine aminohydrolase | H2O + Ureidoglycine <=> NH3 + Ureidoglycolate | cytosol_0 | 3.5.3.-, 3.5.3.26 | Carnobacterium_maltaromaticum_S39_bc39__testmultiplegenomes.RAST.CDS.2527 | -
(S)-Ureidoglycolate:NADP+ oxidoreductase | NADP + Ureidoglycolate <=> NADPH + H+ + Oxalurate | cytosol_0 | 1.1.1.154 | Carnobacterium_maltaromaticum_S39_bc39__testmultiplegenomes.RAST.CDS.2521 or Carnobacterium_maltaromaticum_S39_bc39__testmultiplegenomes.RAST.CDS.2520 or Carnobacterium_maltaromaticum_S39_bc39__testmultiplegenomes.RAST.CDS.2522 | -
(S)-Ureidoglycolate:NAD+ oxidoreductase | NAD + Ureidoglycolate <=> NADH + H+ + Oxalurate | cytosol_0 | 1.1.1.154, 1.1.1.350 | Carnobacterium_maltaromaticum_S39_bc39__testmultiplegenomes.RAST.CDS.2522 or Carnobacterium_maltaromaticum_S39_bc39__testmultiplegenomes.RAST.CDS.2520 or Carnobacterium_maltaromaticum_S39_bc39__testmultiplegenomes.RAST.CDS.2521 | -
ATP GDP phosphotransferase | GDP + ATP => ADP + GTP | cytosol_0 | 2.7.4.6 | unknown gene | -
ATP:deoxyadenosine 5'-phosphotransferase | ATP + Deoxyadenosine => ADP + H+ + dAMP | cytosol_0 | 2.7.1.76 | (Carnobacterium_maltaromaticum_S39_bc39__testmultiplegenomes.RAST.CDS.3446 or Carnobacterium_maltaromaticum_S39_bc39__testmultiplegenomes.RAST.CDS.3445) and (Carnobacterium_maltaromaticum_S39_bc39__testmultiplegenomes.RAST.CDS.3446 or Carnobacterium_maltaromaticum_S39_bc39__testmultiplegenomes.RAST.CDS.3445) | -
2'-Deoxyadenosine 5'-monophosphate phosphohydrolase | H2O + dAMP => Phosphate + Deoxyadenosine | cytosol_0 | 3.1.3.5 | Carnobacterium_maltaromaticum_S39_bc39__testmultiplegenomes.RAST.CDS.40 or Carnobacterium_maltaromaticum_S39_bc39__testmultiplegenomes.RAST.CDS.451 or Carnobacterium_maltaromaticum_S39_bc39__testmultiplegenomes.RAST.CDS.450 or Carnobacterium_maltaromaticum_S39_bc39__testmultiplegenomes.RAST.CDS.39 | -
Deoxyadenosine aminohydrolase | H2O + H+ + Deoxyadenosine => NH3 + Deoxyinosine | cytosol_0 | 3.5.4.4 | Carnobacterium_maltaromaticum_S39_bc39__testmultiplegenomes.RAST.CDS.615 | -

Genes: Carnobacterium_maltaromaticum_S39_bc39__testmultiplegenomes.RAST.CDS.4588, Carnobacterium_maltaromaticum_S39_bc39__testmultiplegenomes.RAST.CDS.803, Carnobacterium_maltaromaticum_S39_bc39__testmultiplegenomes.RAST.CDS.250, Carnobacterium_maltaromaticum_S39_bc39__testmultiplegenomes.RAST.CDS.249, Carnobacterium_maltaromaticum_S39_bc39__testmultiplegenomes.RAST.CDS.3872, Carnobacterium_maltaromaticum_S39_bc39__testmultiplegenomes.RAST.CDS.2236, Carnobacterium_maltaromaticum_S39_bc39__testmultiplegenomes.RAST.CDS.3873, Carnobacterium_maltaromaticum_S39_bc39__testmultiplegenomes.RAST.CDS.2326, Carnobacterium_maltaromaticum_S39_bc39__testmultiplegenomes.RAST.CDS.1298, Carnobacterium_maltaromaticum_S39_bc39__testmultiplegenomes.RAST.CDS.2747, Carnobacterium_maltaromaticum_S39_bc39__testmultiplegenomes.RAST.CDS.3071, Carnobacterium_maltaromaticum_S39_bc39__testmultiplegenomes.RAST.CDS.2614, Carnobacterium_maltaromaticum_S39_bc39__testmultiplegenomes.RAST.CDS.2613, Carnobacterium_maltaromaticum_S39_bc39__testmultiplegenomes.RAST.CDS.2612, Carnobacterium_maltaromaticum_S39_bc39__testmultiplegenomes.RAST.CDS.2615, Carnobacterium_maltaromaticum_S39_bc39__testmultiplegenomes.RAST.CDS.3, Carnobacterium_maltaromaticum_S39_bc39__testmultiplegenomes.RAST.CDS.39, Carnobacterium_maltaromaticum_S39_bc39__testmultiplegenomes.RAST.CDS.40, Carnobacterium_maltaromaticum_S39_bc39__testmultiplegenomes.RAST.CDS.451, Carnobacterium_maltaromaticum_S39_bc39__testmultiplegenomes.RAST.CDS.450, Carnobacterium_maltaromaticum_S39_bc39__testmultiplegenomes.RAST.CDS.2227, Carnobacterium_maltaromaticum_S39_bc39__testmultiplegenomes.RAST.CDS.3714, Carnobacterium_maltaromaticum_S39_bc39__testmultiplegenomes.RAST.CDS.4029, Carnobacterium_maltaromaticum_S39_bc39__testmultiplegenomes.RAST.CDS.1695, Carnobacterium_maltaromaticum_S39_bc39__testmultiplegenomes.RAST.CDS.2521, Carnobacterium_maltaromaticum_S39_bc39__testmultiplegenomes.RAST.CDS.2520, Carnobacterium_maltaromaticum_S39_bc39__testmultiplegenomes.RAST.CDS.2522, Carnobacterium_maltaromaticum_S39_bc39__testmultiplegenomes.RAST.CDS.3445, Carnobacterium_maltaromaticum_S39_bc39__testmultiplegenomes.RAST.CDS.3446, Carnobacterium_maltaromaticum_S39_bc39__testmultiplegenomes.RAST.CDS.1914, Carnobacterium_maltaromaticum_S39_bc39__testmultiplegenomes.RAST.CDS.1915, Carnobacterium_maltaromaticum_S39_bc39__testmultiplegenomes.RAST.CDS.3534, Carnobacterium_maltaromaticum_S39_bc39__testmultiplegenomes.RAST.CDS.222, Carnobacterium_maltaromaticum_S39_bc39__testmultiplegenomes.RAST.CDS.1558, Carnobacterium_maltaromaticum_S39_bc39__testmultiplegenomes.RAST.CDS.3931, Carnobacterium_maltaromaticum_S39_bc39__testmultiplegenomes.RAST.CDS.3930, Carnobacterium_maltaromaticum_S39_bc39__testmultiplegenomes.RAST.CDS.2141, Carnobacterium_maltaromaticum_S39_bc39__testmultiplegenomes.RAST.CDS.2140, Carnobacterium_maltaromaticum_S39_bc39__testmultiplegenomes.RAST.CDS.3540, Carnobacterium_maltaromaticum_S39_bc39__testmultiplegenomes.RAST.CDS.1280, Carnobacterium_maltaromaticum_S39_bc39__testmultiplegenomes.RAST.CDS.1279, Carnobacterium_maltaromaticum_S39_bc39__testmultiplegenomes.RAST.CDS.1278, Carnobacterium_maltaromaticum_S39_bc39__testmultiplegenomes.RAST.CDS.3531, Carnobacterium_maltaromaticum_S39_bc39__testmultiplegenomes.RAST.CDS.1296, Carnobacterium_maltaromaticum_S39_bc39__testmultiplegenomes.RAST.CDS.1777, Carnobacterium_maltaromaticum_S39_bc39__testmultiplegenomes.RAST.CDS.2527, Carnobacterium_maltaromaticum_S39_bc39__testmultiplegenomes.RAST.CDS.3530, Carnobacterium_maltaromaticum_S39_bc39__testmultiplegenomes.RAST.CDS.4531, Carnobacterium_maltaromaticum_S39_bc39__testmultiplegenomes.RAST.CDS.4528, Carnobacterium_maltaromaticum_S39_bc39__testmultiplegenomes.RAST.CDS.4529, Carnobacterium_maltaromaticum_S39_bc39__testmultiplegenomes.RAST.CDS.4530, Carnobacterium_maltaromaticum_S39_bc39__testmultiplegenomes.RAST.CDS.3273, Carnobacterium_maltaromaticum_S39_bc39__testmultiplegenomes.RAST.CDS.3274, Carnobacterium_maltaromaticum_S39_bc39__testmultiplegenomes.RAST.CDS.3276, Carnobacterium_maltaromaticum_S39_bc39__testmultiplegenomes.RAST.CDS.3275, Carnobacterium_maltaromaticum_S39_bc39__testmultiplegenomes.RAST.CDS.3533, Carnobacterium_maltaromaticum_S39_bc39__testmultiplegenomes.RAST.CDS.844, Carnobacterium_maltaromaticum_S39_bc39__testmultiplegenomes.RAST.CDS.842, Carnobacterium_maltaromaticum_S39_bc39__testmultiplegenomes.RAST.CDS.3151, Carnobacterium_maltaromaticum_S39_bc39__testmultiplegenomes.RAST.CDS.3153, Carnobacterium_maltaromaticum_S39_bc39__testmultiplegenomes.RAST.CDS.3152, Carnobacterium_maltaromaticum_S39_bc39__testmultiplegenomes.RAST.CDS.843, Carnobacterium_maltaromaticum_S39_bc39__testmultiplegenomes.RAST.CDS.463, Carnobacterium_maltaromaticum_S39_bc39__testmultiplegenomes.RAST.CDS.2163, Carnobacterium_maltaromaticum_S39_bc39__testmultiplegenomes.RAST.CDS.2164, Carnobacterium_maltaromaticum_S39_bc39__testmultiplegenomes.RAST.CDS.2165, Carnobacterium_maltaromaticum_S39_bc39__testmultiplegenomes.RAST.CDS.798, Carnobacterium_maltaromaticum_S39_bc39__testmultiplegenomes.RAST.CDS.3539, Carnobacterium_maltaromaticum_S39_bc39__testmultiplegenomes.RAST.CDS.3537, Carnobacterium_maltaromaticum_S39_bc39__testmultiplegenomes.RAST.CDS.3535, Carnobacterium_maltaromaticum_S39_bc39__testmultiplegenomes.RAST.CDS.3536, Carnobacterium_maltaromaticum_S39_bc39__testmultiplegenomes.RAST.CDS.3538, Carnobacterium_maltaromaticum_S39_bc39__testmultiplegenomes.RAST.CDS.3287, Carnobacterium_maltaromaticum_S39_bc39__testmultiplegenomes.RAST.CDS.3086, Carnobacterium_maltaromaticum_S39_bc39__testmultiplegenomes.RAST.CDS.3288, Carnobacterium_maltaromaticum_S39_bc39__testmultiplegenomes.RAST.CDS.562, Carnobacterium_maltaromaticum_S39_bc39__testmultiplegenomes.RAST.CDS.2513, Carnobacterium_maltaromaticum_S39_bc39__testmultiplegenomes.RAST.CDS.1297, Carnobacterium_maltaromaticum_S39_bc39__testmultiplegenomes.RAST.CDS.3532, Carnobacterium_maltaromaticum_S39_bc39__testmultiplegenomes.RAST.CDS.615, Carnobacterium_maltaromaticum_S39_bc39__testmultiplegenomes.RAST.CDS.459

Subsystem: Purine metabolism